Others in Salmonella enterica subsp enterica serovar Enteritidis str SARB17
Subsystem of AGORA2 Salmonella enterica subsp enterica serovar Enteritidis str SARB17, a genome-scale metabolic model of Salmonella enterica subsp enterica serovar Enteritidis str SARB17, version 2.01. It holds 5 reactions and 7 genes.

1. Carnityl-CoA dehydratse (CRNCDH), EC 4.2.1.149
   L-Carnitinyl-CoA <=> crotonobetainyl-CoA + Water  (cytosol)
   Genes: WP_000004383.1 or SEEERB17_RS26220
   MetaNetX MNXR20191

2. 2,3-dihydroxybenzoate adenylate synthase (DHBS), EC 2.7.7.58
   2,3-Dihydroxybenzoate + ATP + proton => (2,3-Dihydroxybenzoyl)adenylate + Diphosphate  (cytosol)
   Genes: SEEERB17_RS29385
   MetaNetX MNXR1543

3. NADPH protein-disulfide oxidoreductase (PRODTHLOX)
   Nicotinamide adenine dinucleotide phosphate + Protein dithiol <=> proton + Nicotinamide adenine dinucleotide phosphate - reduced + Protein disulfide  (cytosol)
   Genes: SEEERB17_RS39505
   MetaNetX MNXR7442

4. Tricarballylate oxidase (TCBO)
   Ubiquinone-8 + Tricarballylate => cis-Aconitate + Ubiquinol-8  (cytosol)
   Genes: SEEERB17_RS33805 and SEEERB17_RS33800
   MetaNetX MNXR80843

5. Peptide-methionine thioredoxin-disulfide S-oxidoreductase (TRDOXOX)
   Water + Peptide-L-methionine + Oxidized thioredoxin <=> Peptide-L-methionine (R)-S-oxide + Reduced thioredoxin  (cytosol)
   Genes: SEEERB17_RS37240
   MetaNetX MNXR85179